BV (cumbof/muODE): lipid IVA biosynthesis (P. putida)
Organism: an organism or community that the file does not name
6 reactions and 6 genes.

1. (R)-3-Hydroxytetradecanoly-[acyl-carrier-protein]:UDP-N-acetyl-glucosamine 3-O-(3-hydroxytetradecanoyl)transferase (rxn06729_c0), EC 2.3.1.129
   UDP-N-acetylglucosamine + HMA -> UDP-3-O-(beta-hydroxymyristoyl)-N-acetylglucosamine + ACP  (cytosol)
   Genes: CP000139_1_103

2. UDP-3-O-[(3R)-3-hydroxymyristoyl]-N-acetylglucosamine amidohydrolase (rxn03146_c0), EC 3.5.1.108
   H2O + UDP-3-O-(beta-hydroxymyristoyl)-N-acetylglucosamine <-> Acetate + UDP-3-O-(beta-hydroxymyristoyl)-D-glucosamine  (cytosol)
   Genes: CP000139_1_102

3. (3R)-3-hydroxymyristoyl-[acyl-carrier protein]:UDP-3-O-[(3R)-3-hydroxymyristoyl]-alpha-D-glucosamine N-acetyltransferase (rxn06723_c0), EC 2.3.1.191
   UDP-3-O-(beta-hydroxymyristoyl)-D-glucosamine + HMA -> H+ + UDP-2,3-bis(3-hydroxytetradecanoyl)glucosamine + ACP  (cytosol)
   Genes: CP000139_1_101

4. UDP-2,3-bis[(3R)-3-hydroxymyristoyl]-alpha-D-glucosamine 2,3-bis[(3R)-3-hydroxymyristoyl]-beta-D-glucosaminyl 1-phosphate phosphohydrolase (rxn03130_c0), EC 3.6.1.54
   H2O + UDP-2,3-bis(3-hydroxytetradecanoyl)glucosamine -> 2 H+ + UMP + Lipid X  (cytosol)
   Genes: CP000139_1_539

5. UDP-2,3-bis(3-hydroxytetradecanoyl)glucosamine:2,3-bis-(3-hydroxytetradecanoyl)-alpha-D-glucosaminyl-1-phosphate 2,3-bis(3-hydroxytetradecanoyl)-glucosaminyltransferase (rxn03159_c0), EC 2.4.1.182
   UDP-2,3-bis(3-hydroxytetradecanoyl)glucosamine + Lipid X <-> UDP + Lipid A disaccharide  (cytosol)
   Genes: CP000139_1_1945

6. ATP:2,3,2',3'-tetrakis(3-hydroxytetradecanoyl)-D-glucosaminyl-beta-D-1,6-glucosaminyl-alpha-phosphate 4-O'-phosphotransferase (rxn03181_c0), EC 2.7.1.130
   ATP + Lipid A disaccharide -> H+ + ADP + Lipid IV(A)  (cytosol)
   Genes: CP000139_1_1635